Lactobacillus algidus DSM 15638 (Tjmoutinho/Lactobacillus), a genome-scale metabolic model of Dellaglioa algida: subsystems with one or two reactions
The model file names no subsystems; reactions are grouped by the subsystem or pathway that their identifiers have in BiGG, VMH, KEGG or MetaCyc, so a group may be only a fragment of its pathway.

- H2O + NAD + trans-2-Methyl-5-isopropylhexa-2,5-dienal <-> NADH + 2 H+ + trans-2-Methyl-5-isopropylhexa-2,5-dienoic acid in the cytosol. trans-2-Methyl-5-isopropylhexa-2,5-dienal dehydrogenase (EC 1.2.1.-), encoded by 1423719_._4_._peg_._856.
- H2O + NAD + cis-2-Methyl-5-isopropylhexa-2,5-dienal <-> NADH + 2 H+ + cis-2-Methyl-5-isopropylhexa-2,5-dienoic acid in the cytosol. cis-2-Methyl-5-isopropylhexa-2,5-dienal dehydrogenase (EC 1.2.1.-), encoded by 1423719_._4_._peg_._856.
Subsystem: Limonene and pinene degradation

- H2O + PPi -> 2 Phosphate + H+ in the cytosol. diphosphate phosphohydrolase (EC 3.6.1.1), encoded by 1423719_._4_._peg_._216.
Subsystem: (aminomethyl)phosphonate degradation

- H2O + N-Acetyl-beta-alanine <-> Acetate + beta-Alanine in the cytosol. N-Acetyl-beta-alanine amidohydrolase (EC 3.5.1.21), encoded by 1423719_._4_._peg_._1163.
Subsystem: beta-Alanine metabolism

- CTP + Ciliatine <-> PPi + H+ + CMPciliatine in the cytosol. CTP:ethanolamine-phosphate cytidylyltransferase (EC 2.7.7.14), encoded by 1423719_._4_._peg_._62.
Subsystem: Phosphonate and phosphinate metabolism

- D-Mucic acid -> H2O + 5-Dehydro-4-deoxy-D-glucarate in the cytosol. galactarate hydro-lyase (5-dehydro-4-deoxy-D-glucarate-forming) (EC 4.2.1.42), encoded by 1423719_._4_._peg_._1344.
- Phosphate + H+ + GDP-L-galactose <-> GDP + L-Galactose 1-phosphate in the cytosol. rxn07493 (EC 2.7.7.-, 2.7.7.69), encoded by 1423719_._4_._peg_._238.
Subsystem: Ascorbate and aldarate metabolism

- ATP + Acetate <-> ADP + Acetylphosphate in the cytosol. ATP:acetate phosphotransferase (EC 2.7.2.1, 2.7.2.15), encoded by 1423719_._4_._peg_._16.
- Phosphate + Acetyl-CoA <-> CoA + Acetylphosphate in the cytosol. acetyl-CoA:phosphate acetyltransferase (EC 2.3.1.8), encoded by 1423719_._4_._peg_._669.
Subsystem: Taurine and hypotaurine metabolism

- H2O + Inositol 1-phosphate -> Phosphate + L-Inositol in the cytosol. 1D-myo-Inositol 1-phosphate phosphohydrolase (EC 3.1.3.25), encoded by 1423719_._4_._peg_._842.
- H2O + Inositol 4-phosphate -> Phosphate + L-Inositol in the cytosol. 1D-myo-Inositol 4-phosphate phosphohydrolase (EC 3.1.3.25), encoded by 1423719_._4_._peg_._842.
Subsystem: Inositol phosphate metabolism

- H2O + NAD + beta-Alanopine <-> NADH + Pyruvate + H+ + beta-Alanine in the cytosol. N-(D-1-carboxyethyl)-beta-alanine:NAD+ oxidoreductase (beta-alanine-forming) (EC 1.5.1.26), encoded by 1423719_._4_._peg_._235.
Subsystem: pyruvate fermentation to opines

- UDP-N-acetyl-D-mannosamine + Undecaprenyl diphospho N-acetyl-glucosamine <-> UDP + N-Acetyl-beta-D-mannosaminyl-1,4-N-acetyl-D- glucosaminyldiphosphoundecaprenol in the cytosol. UDP-N-acetyl-D-mannosamine:N-acetyl-beta-D-glucosaminyldiphosphoundecaprenol beta-1,4-N-acetylmannosaminyltransferase (EC 2.4.1.187), encoded by 1423719_._4_._peg_._1166.
Subsystem: poly(ribitol phosphate) wall teichoic acid biosynthesis I (B. subtilis)

- 2 Sucrose <-> D-Glucose + 1F-beta-D-Fructosylsucrose in the cytosol. sucrose:sucrose 1'-beta-D-fructosyltransferase (EC 2.4.1.99), encoded by 1423719_._4_._peg_._1167.
Subsystem: fructan biosynthesis

- Glycerol [cytosol] <-> Glycerol [extracellular]. glycerol transport in/out via diffusion reversible, encoded by 1423719_._4_._peg_._1006 or 1423719_._4_._peg_._1558 or 1423719_._4_._peg_._943.
Subsystem: glycerol degradation I

- ATP + Dephospho-CoA <-> Adenine + 2'-(5''-triphosphoribosyl)-3'-dephospho-CoA in the cytosol. ATP:3'-dephospho-CoA 5-triphosphoribosyltransferase (EC 2.4.2.52, 2.7.8.25), encoded by 1423719_._4_._peg_._738.
Subsystem: citrate lyase activation

- L-Arginine + Glyceraldehyde3-phosphate <-> Phosphate + H+ + L-N2-(2-Carboxyethyl)arginine in the cytosol. rxn03762 (EC 2.5.1.66), encoded by 1423719_._4_._peg_._1304 or 1423719_._4_._peg_._748.
Subsystem: Clavulanic acid biosynthesis

- ATP + Riboflavin <-> ADP + FMN + H+ in the cytosol. ATP:riboflavin 5'-phosphotransferase (EC 2.7.1.26), encoded by 1423719_._4_._peg_._303 and 1423719_._4_._peg_._303.
- ATP + FMN -> PPi + FAD in the cytosol. ATP:FMN adenylyltransferase (EC 2.7.7.2), encoded by 1423719_._4_._peg_._303 and 1423719_._4_._peg_._303.
Subsystem: Riboflavin metabolism

- Sedoheptulose 1,7-bisphosphate <-> Glycerone-phosphate + D-Erythrose4-phosphate in the cytosol. Sedoheptulose 1,7-bisphosphate D-glyceraldehyde-3-phosphate-lyase (EC 4.1.2.-, 4.1.2.13), encoded by 1423719_._4_._peg_._996.
- Phosphate + D-fructose-6-phosphate -> H2O + Acetylphosphate + D-Erythrose4-phosphate in the cytosol. D-fructose-6-phosphate D-erythrose-4-phosphate-lyase (adding phosphate; acetyl-phosphate-forming) (EC 4.1.2.22), encoded by 1423719_._4_._peg_._408.
Subsystem: Carbon fixation in photosynthetic organisms

- H2O + Acetyl-CoA + Acetoacetyl-CoA -> CoA + H+ + HMG-CoA in the cytosol. acetyl-CoA:acetoacetyl-CoA C-acetyltransferase (thioester-hydrolysing, carboxymethyl-forming) (EC 2.3.3.10, 4.1.3.5), encoded by 1423719_._4_._peg_._532.
Subsystem: Synthesis and degradation of ketone bodies

- 2 GSH + 15(S)-HPETE <-> H2O + Oxidized glutathione + 15(S)-HETE in the cytosol. Glutathione: 15-HPETE oxidoreductase (EC 1.11.1.9), encoded by 1423719_._4_._peg_._671.
- 2 GSH + 5(S)-HPETE <-> H2O + Oxidized glutathione + 5-HETE in the cytosol. Glutathione: 5-HPETE oxidoreductase (EC 1.11.1.9), encoded by 1423719_._4_._peg_._671.
Subsystem: Arachidonic acid metabolism

- CMP + 2 H+ + Plasmenylethanolamine <-> CDPethanolamine + 1-Alkenyl-2-acylglycerol in the cytosol. rxn07261 (EC 2.7.8.1), encoded by 1423719_._4_._peg_._814.
- CDPethanolamine + 1-Alkyl-2-acylglycerol <-> CMP + 2 H+ + 1-Alkyl-2-acylglycerophosphoethanolamine in the cytosol. CDPethanolamine:1-alkyl-2-acylglycerol ethanolaminephosphotransferase (EC 2.7.8.1), encoded by 1423719_._4_._peg_._814.
Subsystem: Ether lipid metabolism

- UDP-galactose + Undecaprenylphosphate <-> UMP + alpha-D-Galactosyl-diphosphoundecaprenol in the cytosol. UDP galactose:undecaprenyl-phosphate galactose phosphotransferase (EC 2.7.8.6), encoded by 1423719_._4_._peg_._1354.
Subsystem: succinoglycan biosynthesis

- H2O + GTP -> Formate + H+ + 7,8-Dihydroneopterin 3'-triphosphate in the cytosol. GTP 7,8-8,9-dihydrolase (EC 3.5.4.16), encoded by 1423719_._4_._peg_._997 or 1423719_._4_._peg_._998.
- 1-4-Dihydroxy-2-naphthoate + Farnesylfarnesylgeraniol -> CO2 + PPi + 2-Demethylmenaquinol 8 in the cytosol. 1,4-dihydroxy-2-naphthoate octaprenyltransferase (EC 2.5.1.74), no gene assigned.
Subsystem: superpathway of chorismate metabolism

- H2O + NAD + 1-Hydroxy-2-naphthaldehyde <-> NADH + 2 H+ + 1-Hydroxy-2-naphthoate in the cytosol. rxn03921 (EC 1.2.1.-), encoded by 1423719_._4_._peg_._856.
- H2O + NAD + o-Formylbenzoic acid <-> NADH + 2 H+ + Phthalate in the cytosol. 2-formylbenzoate:NAD+ oxidoreductase (EC 1.2.1.78), encoded by 1423719_._4_._peg_._856.
Subsystem: Polycyclic aromatic hydrocarbon degradation

- 2-Oxo-6-aminocaproate -> H2O + H+ + delta1-Piperideine-2-carboxylate in the cytosol. 6-Amino-2-oxohexanoate cyclation, no gene assigned.
- H2O + NADP + Lysopine <-> NADPH + Pyruvate + L-Lysine + H+ in the cytosol. N2-(D-1-carboxylethyl)-L-lysine:NADP+ oxidoreductase (L-lysine-forming) (EC 1.5.1.16), encoded by 1423719_._4_._peg_._1162.
Subsystem: Lysine degradation

- ACTN <-> (S)-Acetoin in the cytosol. (R)-Acetoin racemase (EC 5.1.2.4), encoded by 1423719_._4_._peg_._132.
- NADH + H+ + Butanal <-> NAD + n-Butanol in the cytosol. rxn02527 (EC 1.1.1.-), encoded by 1423719_._4_._peg_._990.
Subsystem: Butanoate metabolism

- Isopentenyldiphosphate + Farnesyldiphosphate -> PPi + H+ + trans,trans,cis-Geranylgeranyl diphosphate in the cytosol. Farnesyl diphosphate:Isopentenyl diphosphate farnesyl cistransferase (EC 2.5.1.-), encoded by 1423719_._4_._peg_._315.
Subsystem: rubber biosynthesis

- H2O + NADP + Nitrite <-> NADPH + H+ + Nitrate in the cytosol. nitrite:NADP+ oxidoreductase (EC 1.7.1.2, 1.7.1.3), encoded by 1423719_._4_._peg_._1520.
Subsystem: Nitrogen metabolism

- DMAPP + Leachianone G <-> PPi + H+ + Sophoraflavanone G in the cytosol. dimethylallyl-diphosphate:leachianone-G 2''-dimethylallyltransferase (EC 2.5.1.71), encoded by 1423719_._4_._peg_._92.
Subsystem: sophoraflavanone G biosynthesis

- Phosphoenolpyruvate + Glycerone <-> Pyruvate + Glycerone-phosphate in the cytosol. Phosphoenolpyruvate:glycerone phosphotransferase (EC 2.7.1.121), encoded by 1423719_._4_._peg_._993 or 1423719_._4_._peg_._993 or 1423719_._4_._peg_._994 or 1423719_._4_._peg_._995.
Subsystem: glycerol degradation V

- NAD + 6-Phospho-D-gluconate <-> NADH + CO2 + D-Ribulose5-phosphate in the cytosol. rxn11040 (EC 1.1.1.343, 1.1.1.44), encoded by 1423719_._4_._peg_._1026 or 1423719_._4_._peg_._70.
Subsystem: heterolactic fermentation

- H2O + NADP + 5-(2'-Formylethyl)-4,6-dihydroxypicolinate <-> NADPH + 2 H+ + 5-(2'-Carboxyethyl)-4,6-dihydroxypicolinate in the cytosol. rxn03366 (EC 1.2.1.-), encoded by 1423719_._4_._peg_._856.
- H2O + NAD + 5-(2'-Formylethyl)-4,6-dihydroxypicolinate <-> NADH + 2 H+ + 5-(2'-Carboxyethyl)-4,6-dihydroxypicolinate in the cytosol. rxn03365 (EC 1.2.1.-), encoded by 1423719_._4_._peg_._856.
Subsystem: Tryptophan metabolism

- ADP [cytosol] + Phosphate [cytosol] + 4 H+ [extracellular] <-> H2O [cytosol] + ATP [cytosol] + 3 H+ [cytosol]. F(1)-ATPase (EC 3.6.3.14, 7.1.2.2), encoded by 1423719_._4_._peg_._742 and 1423719_._4_._peg_._743 and 1423719_._4_._peg_._744 and 1423719_._4_._peg_._745 and 1423719_._4_._peg_._746.
Subsystem: ATP biosynthesis

- L-Alanine <-> D-Alanine in the cytosol. alanine racemase (EC 5.1.1.1), encoded by 1423719_._4_._peg_._1317.
- ATP + 2 D-Alanine -> ADP + Phosphate + H+ + Ala-Ala in the cytosol. D-AlanineD-Alanine ligase (ADP-forming) (EC 6.3.2.4), no gene assigned.
Subsystem: D-Alanine metabolism

- CTP + KDO -> PPi + H+ + CMP-KDO in the cytosol. CTP:3-deoxy-D-manno-octulosonate cytidylyltransferase (EC 2.7.7.38), encoded by 1423719_._4_._peg_._314.
Subsystem: Lipopolysaccharide biosynthesis

- D-Lactate + Ubiquinone-8 -> Pyruvate + Ubiquinol-8 in the cytosol. D-lactate dehydrogenase (EC 1.1.-.-, 1.1.2.4, 1.1.5.-), encoded by 1423719_._4_._peg_._1028 or 1423719_._4_._peg_._320 or 1423719_._4_._peg_._321.
Subsystem: superpathway of methylglyoxal degradation

- Violaxanthin <-> Neoxanthin in the cytosol. violaxanthin-neoxanthin isomerase (epoxide-opening) (EC 5.3.99.9), encoded by 1423719_._4_._peg_._1180 or 1423719_._4_._peg_._412.
- 9'-cis-Neoxanthin <-> 9-cis-Violaxanthin in the cytosol. violaxanthin-neoxanthin isomerase (epoxide-opening) (EC 5.3.99.9), encoded by 1423719_._4_._peg_._1180 or 1423719_._4_._peg_._412.
Subsystem: Carotenoid biosynthesis

- (Z)-Phenylacetaldehyde oxime <-> H2O + Benzyl cyanide in the cytosol. (Z)-phenylacetaldehyde-oxime hydro-lyase (EC 4.99.1.7), encoded by 1423719_._4_._peg_._1317.
Subsystem: Cyanoamino acid metabolism

- ATP + Glycerol <-> ADP + H+ + Glycerol-3-phosphate in the cytosol. ATP:glycerol 3-phosphotransferase (EC 2.7.1.30), encoded by 1423719_._4_._peg_._1008.
Subsystem: Glycerolipid metabolism

- CMP-N-acetylneuraminate + GM3 <-> CMP + H+ + GD3 in the cytosol. CMP-N-acetylneuraminate:alpha-N-acetylneuraminyl-2,3-beta-D-galactoside alpha-2,8-N-acetylneuraminyltransferase (EC 2.4.99.8), encoded by 1423719_._4_._peg_._114.
Subsystem: Glycosphingolipid biosynthesis - ganglio series

- H+ + 4-Carboxymuconolactone -> CO2 + 3-oxoadipate-enol-lactone in the cytosol. 4-Carboxymuconolactone carboxy-lyase (EC 4.1.1.44), encoded by 1423719_._4_._peg_._1045.
- H2O + NAD + CO2 + Quinol -> NADH + O2 + 2 H+ + 4-Hydroxybenzoate in the cytosol. 4-hydroxybenzoate,NADH:oxygen oxidoreductase (1-hydroxylating, decarboxylating) (EC 1.14.13.64), no gene assigned.
Subsystem: Benzoate degradation

- NADPH + H+ + N2-Acetyl-L-aminoadipyl-delta-phosphate -> NADP + Phosphate + N2-Acetyl-L-aminoadipate semialdehyde in the cytosol. rxn04658 (EC 1.2.1.-), encoded by 1423719_._4_._peg_._856.
Subsystem: L-lysine biosynthesis V

- PRPP + 5-FU <-> PPi + 5-Fluorouridine monophosphate in the cytosol. 5-fluorouridine monophosphate:diphosphate phospho-alpha-D-ribosyl-transferase (EC 2.4.2.10), encoded by 1423719_._4_._peg_._193.
- H2O + H+ + 5'-Deoxy-5-fluorocytidine <-> NH3 + Doxifluridine in the cytosol. 5'-deoxy-5-fluorocytidine aminohydrolase (EC 3.5.4.5), encoded by 1423719_._4_._peg_._111.
Subsystem: Drug metabolism - other enzymes

- CO2 + 2-Oxobutyrate <-> H+ + Methyloxaloacetate in the cytosol. methyloxaloacetate carboxy-lyase (2-oxobutanoate-forming) (EC 4.1.1.3), encoded by 1423719_._4_._peg_._171.
Subsystem: C5-Branched dibasic acid metabolism

- O2 + 2 p-hydroxyphenylpyruvate <-> 2 CO2 + 2 4-Hydroxyphenylacetate in the cytosol. 4-Hydroxyphenylpyruvate:oxygen oxidoreductase (decarboxylating) (EC 1.2.3.13), encoded by 1423719_._4_._peg_._1035 or 1423719_._4_._peg_._1452.
Subsystem: Tyrosine metabolism

- ATP + Sedoheptulose7-phosphate <-> ADP + H+ + Sedoheptulose 1,7-bisphosphate in the cytosol. ATP:Sedoheptulose 7-phosphate 1-phosphotransferase (EC 2.7.1.11), encoded by 1423719_._4_._peg_._259 or 1423719_._4_._peg_._1269.
Subsystem: sedoheptulose bisphosphate bypass

- NADP + D-glucose-6-phosphate <-> NADPH + H+ + 6-phospho-D-glucono-1-5-lactone in the cytosol. D-glucose-6-phosphate:NADP+ 1-oxidoreductase (EC 1.1.1.363, 1.1.1.49), encoded by 1423719_._4_._peg_._1541.
Subsystem: pentose phosphate pathway (oxidative branch) I

- D-Arabinonate <-> H2O + 2-Dehydro-3-deoxy-D-xylonate in the cytosol. D-Arabinonate hydro-lyase (EC 4.2.1.5), encoded by 1423719_._4_._peg_._686.
Subsystem: superpathway of pentose and pentitol degradation

- S-Adenosyl-homocysteine + H+ + BET -> S-Adenosyl-L-methionine + Dimethylglycine in the cytosol. S-adenosyl-L-methionine:N,N-dimethylglycine N-methyltransferase (EC 2.1.1.-, 2.1.1.157, 2.1.1.161), no gene assigned.
- S-Adenosyl-homocysteine + H+ + Dimethylglycine -> S-Adenosyl-L-methionine + Sarcosine in the cytosol. S-adenosyl-L-methionine:sarcosine N-methyltransferase (EC 2.1.1.-, 2.1.1.156, 2.1.1.157), no gene assigned.
Subsystem: glycine betaine biosynthesis IV (from glycine)

- UDP-N-acetylglucosamine + Undecaprenylphosphate -> UMP + Undecaprenyl diphospho N-acetyl-glucosamine in the cytosol. UDP-N-acetyl-D-glucosamine:undecaprenyl-phosphate N-acetyl-D-glucosamine phosphotransferase (EC 2.7.8.33), no gene assigned.
Subsystem: enterobacterial common antigen biosynthesis

- NADP + 2 PPi + H+ + Supraene -> NADPH + 2 Farnesyldiphosphate in the cytosol. Squalene synthase (EC 2.5.1.21), no gene assigned.
Subsystem: superpathway of ergosterol biosynthesis I

- NAD + CoA + 3MOP -> NADH + CO2 + 2-Methylbutyryl-CoA in the cytosol. (S)-3-methyl-2-oxopentanoate:NAD+ 2-oxidoreductase (CoA-methylbutanoylating) (EC 1.2.1.-, 1.2.1.25), no gene assigned.
Subsystem: L-isoleucine degradation I

- NAD + CoA + 4MOP -> NADH + CO2 + Isovaleryl-CoA in the cytosol. 4-methyl-2-oxopentanoate:NAD+ oxidoreductase (CoA-mehtylpropanoylating) (EC 1.2.1.25), no gene assigned.
Subsystem: L-leucine degradation I

- 2 Acetyl-CoA -> CoA + Acetoacetyl-CoA in the cytosol. Acetyl-CoA:acetyl-CoA C-acetyltransferase (EC 2.3.1.9), no gene assigned.
Subsystem: Fatty Acid Degradation